One subsystem of B_thetaiotaomicron (behzadk/ParaGEM), a genome-scale metabolic model of an organism or community that the file does not name: 70 reactions and 50 genes.
The model file names no subsystems; reactions are grouped by the subsystem or pathway that their identifiers have in BiGG, VMH, KEGG or MetaCyc, so a group may be only a fragment of its pathway.

1. 2 Phosphoglycolate transport inout via proton symport
   H+ [extracellular space] + 2-Phosphoglycolate [extracellular space] <-> 2-Phosphoglycolate [cytosol] + H+ [cytosol]

2. L arabinitol transport via passive diffusion
   L Arabinitol [extracellular space] <-> L Arabinitol [cytosol]

3. Adenosine transport in via proton symport
   Adenosine [extracellular space] + H+ [extracellular space] -> Adenosine [cytosol] + H+ [cytosol]
   Genes: AAO79435_1

4. L-arabinose transport via proton symport
   L-Arabinose [extracellular space] + H+ [extracellular space] <-> L-Arabinose [cytosol] + H+ [cytosol]
   Genes: AAO75543_1

5. Calcium efflux  via ABC system, EC 3.6.3, 3.6.3.8
   ATP [cytosol] + Calcium [cytosol] + H2O [cytosol] -> ADP [cytosol] + H+ [cytosol] + Phosphate [cytosol] + Calcium [extracellular space]
   Genes: AAO77648_1

6. Cadmium transport out via ABC system, EC 3.6.3.46
   ATP [cytosol] + Cadmium [cytosol] + H2O [cytosol] -> ADP [cytosol] + H+ [cytosol] + Phosphate [cytosol] + Cadmium [extracellular space]
   Genes: AAO77619_1

7. Cadminum transport out via antiport
   Cadmium [cytosol] + H+ [extracellular space] + Potassium [extracellular space] -> H+ [cytosol] + Potassium [cytosol] + Cadmium [extracellular space]
   Genes: AAO75606_1

8. Oligo-cellulose (6) transport via ABC system
   ATP [cytosol] + H2O [cytosol] + Cellulose (n=6 repeating units) [extracellular space] -> ADP [cytosol] + H+ [cytosol] + Phosphate [cytosol] + Cellulose (n=6 repeating units) [cytosol]

9. Choline sulfate transport in via ABC system
   ATP [cytosol] + H2O [cytosol] + Choline sulfate [extracellular space] -> ADP [cytosol] + H+ [cytosol] + Phosphate [cytosol] + Choline sulfate [cytosol]

10. Citrulline reversible transport via proton symport
   H+ [extracellular space] + L-Citrulline [extracellular space] <-> L-Citrulline [cytosol] + H+ [cytosol]

11. Citrate transport in via Ni complex
   Citrate [extracellular space] + H+ [extracellular space] + Nickel [extracellular space] -> Citrate [cytosol] + H+ [cytosol] + Nickel [cytosol]

12. Cobalt (Co+2) transport via diffusion (extracellular to cytoplasm)
   Co2+ [cytosol] <-> Co2+ [extracellular space]
   Genes: AAO79784_1

13. Copper export via ATPase, EC 3.6.3.4
   ATP [cytosol] + Cu2+ [cytosol] + H2O [cytosol] -> ADP [cytosol] + H+ [cytosol] + Phosphate [cytosol] + Cu2+ [extracellular space]
   Genes: AAO76198_1

14. Cys Gly transport in via symport
   Cys-Gly [extracellular space] + H+ [extracellular space] -> Cys-Gly [cytosol] + H+ [cytosol]

15. L cystine transport via ABC system
   ATP [cytosol] + H2O [cytosol] + L-Cystathionine [extracellular space] -> ADP [cytosol] + L-Cystathionine [cytosol] + H+ [cytosol] + Phosphate [cytosol]

16. Cytidine transport in via proton symport
   Cytidine [extracellular space] + H+ [extracellular space] -> Cytidine [cytosol] + H+ [cytosol]
   Genes: AAO79435_1

17. D-alanine transport via proton symport
   D-Alanine [extracellular space] + H+ [extracellular space] <-> D-Alanine [cytosol] + H+ [cytosol]
   Genes: AAO79581_1

18. Dodecanoate transport via proton symport
   Dodecanoate (n-C12:0) [periplasm] + H+ [periplasm] -> Dodecanoate (n-C12:0) [cytosol] + H+ [cytosol]
   Genes: AAO75500_1

19. Iron (II) transport via ABC system
   ATP [cytosol] + H2O [cytosol] + Fe2+ [extracellular space] -> ADP [cytosol] + Fe2+ [cytosol] + H+ [cytosol] + Phosphate [cytosol]
   Genes: AAO76699_1 or AAO78940_1 or AAO79493_1

20. Iron  III  dicitrate transport via ABC system
   ATP [cytosol] + H2O [cytosol] + 2 Citrate [extracellular space] + Fe3+ [extracellular space] -> ADP [cytosol] + 2 Citrate [cytosol] + Fe3+ [cytosol] + H+ [cytosol] + Phosphate [cytosol]
   Genes: AAO76527_1 or AAO77911_1

21. Folate transport via proton simport
   H+ [extracellular space] + Folate [extracellular space] <-> H+ [cytosol] + Folate [cytosol]

22. D galactose transport in via proton symport
   D-Galactose [extracellular space] + H+ [extracellular space] -> D-Galactose [cytosol] + H+ [cytosol]
   Genes: AAO75543_1 or AAO78694_1

23. Galactitol transport via PEP:Pyr PTS
   Phosphoenolpyruvate [cytosol] + Galactitol [extracellular space] -> Galactitol 1-phosphate [cytosol] + Pyruvate [cytosol]

24. D-galacturonate transport via proton symport, reversible
   D-Galacturonate [extracellular space] + H+ [extracellular space] <-> D-Galacturonate [cytosol] + H+ [cytosol]
   Genes: AAO79210_1

25. D-glucuronate transport via proton symport, reversible
   D-Glucuronate [extracellular space] + H+ [extracellular space] <-> D-Glucuronate [cytosol] + H+ [cytosol]
   Genes: AAO79210_1

26. Glucan transport via ATP transporter
   ATP [cytosol] + H2O [cytosol] + Beta-1,3/1,4-glucan (Barley, n=6, Glc beta1->3,4 Glc) [extracellular space] -> ADP [cytosol] + H+ [cytosol] + Phosphate [cytosol] + Beta-1,3/1,4-glucan (Barley, n=6, Glc beta1->3,4 Glc) [cytosol]

27. Glucan transport via ATP transporter
   ATP [cytosol] + H2O [cytosol] + Beta-1,3/1,4-glucan (Barley, n=4, Glc beta1->3,4 Glc) [extracellular space] -> ADP [cytosol] + H+ [cytosol] + Phosphate [cytosol] + Beta-1,3/1,4-glucan (Barley, n=4, Glc beta1->3,4 Glc) [cytosol]

28. L glutamate transport via proton symport  reversible
   L-Glutamate [extracellular space] + H+ [extracellular space] <-> L-Glutamate [cytosol] + H+ [cytosol]
   Genes: AAO76330_1

29. Glycine betaine transport via ABC system
   ATP [cytosol] + H2O [cytosol] + Glycine betaine [extracellular space] -> ADP [cytosol] + Glycine betaine [cytosol] + H+ [cytosol] + Phosphate [cytosol]
   Genes: AAO76856_1 and AAO76857_1 and AAO76858_1

30. Glycine betaine transport via proton symport, reversible
   Glycine betaine [extracellular space] + H+ [extracellular space] <-> Glycine betaine [cytosol] + H+ [cytosol]

31. Glycerol-3-phosphate : phosphate antiporter
   Phosphate [cytosol] + Glycerol 3-phosphate [extracellular space] -> Glycerol 3-phosphate [cytosol] + Phosphate [extracellular space]
   Genes: AAO75303_1

32. Hexadecanoate transport via proton symport
   H+ [periplasm] + Hexadecanoate (n-C16:0) [periplasm] -> H+ [cytosol] + Hexadecanoate (n-C16:0) [cytosol]
   Genes: AAO77856_1

33. Heme transport via ABC system, EC 3.6.3.41
   ATP [cytosol] + H2O [cytosol] + Protoheme [extracellular space] -> ADP [cytosol] + H+ [cytosol] + Protoheme [cytosol] + Phosphate [cytosol]

34. Inosine transport in via proton symport
   H+ [extracellular space] + Inosine [extracellular space] -> H+ [cytosol] + Inosine [cytosol]
   Genes: AAO79435_1

35. Inositol transport in via proton symport
   H+ [extracellular space] + Myo-Inositol [extracellular space] <-> H+ [cytosol] + Myo-Inositol [cytosol]

36. Potassium transport via uniport (facilitated diffusion)
   Potassium [extracellular space] -> Potassium [cytosol]
   Genes: AAO79591_1

37. Laminoribiose transport via ABC-transporter
   ATP [cytosol] + H2O [cytosol] + Laminaribiose [extracellular space] -> ADP [cytosol] + H+ [cytosol] + Phosphate [cytosol] + Laminaribiose [cytosol]

38. Malate transport via diffusion (periplasm to cytosol)
   H+ [periplasm] + L-Malate [periplasm] <-> H+ [cytosol] + L-Malate [cytosol]

39. Mannotetraose transport via ABC transporter
   ATP [cytosol] + H2O [cytosol] + Mannotetraose [extracellular space] -> ADP [cytosol] + H+ [cytosol] + Phosphate [cytosol] + Mannotetraose [cytosol]

40. Magnesium transport via ABC system, EC 3.6.3.2
   ATP [cytosol] + H2O [cytosol] + Magnesium [extracellular space] -> ADP [cytosol] + H+ [cytosol] + Magnesium [cytosol] + Phosphate [cytosol]
   Genes: AAO78520_1

41. Magnesium transport in/out via permease (no H+)
   Magnesium [extracellular space] -> Magnesium [cytosol]
   Genes: AAO79147_1 or AAO79784_1

42. Manganese transport via ABC system, EC 3.6.3.35
   ATP [cytosol] + H2O [cytosol] + Mn2+ [extracellular space] -> ADP [cytosol] + H+ [cytosol] + Mn2+ [cytosol] + Phosphate [cytosol]
   Genes: AAO77313_1 and AAO78354_1 and AAO78355_1

43. Manganese transport in via proton symport
   H+ [extracellular space] + Mn2+ [extracellular space] -> H+ [cytosol] + Mn2+ [cytosol]
   Genes: AAO75736_1

44. Sodium proton antiporter (H:NA is 2)
   Sodium [cytosol] + 2 H+ [extracellular space] -> 2 H+ [cytosol] + Sodium [extracellular space]
   Genes: AAO75741_1

45. Ammonia ireversible transport (periplasm)
   H+ [periplasm] + Ammonium [periplasm] -> H+ [cytosol] + Ammonium [cytosol]
   Genes: AAO75651_1

46. O-antigen unit (O5) translocase
   H+ [periplasm] + Undecaprenyl diphosphate galactose-rhamnose-mannose-abequose-acetyl [cytosol] -> H+ [cytosol] + Undecaprenyl diphosphate galactose-rhamnose-mannose-abequose-acetyl [periplasm]

47. O-antigen unit (O5) translocase
   Undecaprenyl diphosphate galactose-rhamnose-mannose-abequose-acetyl [periplasm] -> Undecaprenyl diphosphate galactose-rhamnose-mannose-abequose-acetyl [extracellular space]

48. PACt2r
   H+ [extracellular space] + Phenylacetic acid [extracellular space] <-> H+ [cytosol] + Phenylacetic acid [cytosol]

49. Pdima translocase
   Phthiocerol dimycocerosate A (Mtb) [cytosol] -> Phthiocerol dimycocerosate A (Mtb) [extracellular space]

50. Phosphate transport via ABC system, EC 3.6.3.27
   ATP [cytosol] + H2O [cytosol] + Phosphate [extracellular space] -> ADP [cytosol] + H+ [cytosol] + 2 Phosphate [cytosol]
   Genes: AAO76428_1 or (AAO76428_1 and AAO76429_1 and AAO76430_1 and AAO76431_1)

51. Phosphate transport in/out via three Na+ symporter
   3 Sodium [extracellular space] + Phosphate [extracellular space] -> 3 Sodium [cytosol] + Phosphate [cytosol]
   Genes: AAO77635_1

52. L-proline transport via ABC system
   ATP [cytosol] + H2O [cytosol] + L-Proline [extracellular space] -> ADP [cytosol] + H+ [cytosol] + Phosphate [cytosol] + L-Proline [cytosol]
   Genes: AAO76856_1 and AAO76857_1 and AAO76858_1

53. Raffinose transport in via proton symport
   H+ [extracellular space] + Raffinose [extracellular space] -> H+ [cytosol] + Raffinose [cytosol]

54. Ferredoxin:NAD oxidoreductase ( 2 protons traslocation)
   3 H+ [cytosol] + Nicotinamide adenine dinucleotide [cytosol] + Ferredoxin (reduced form 4:2) [cytosol] -> Nicotinamide adenine dinucleotide - reduced [cytosol] + 2 H+ [extracellular space] + Ferredoxin (oxidized form 4:2) [cytosol]
   Genes: AAO75724_1 and AAO75725_1 and AAO75726_1 and AAO75727_1 and AAO75728_1 and AAO75729_1

55. Sulfate transport in via proton symport
   H+ [extracellular space] + Sulfate [extracellular space] -> H+ [cytosol] + Sulfate [cytosol]
   Genes: AAO78287_1

56. Spermidine transport via ABC system, EC 3.6.3.31
   ATP [cytosol] + H2O [cytosol] + Spermidine [extracellular space] -> ADP [cytosol] + H+ [cytosol] + Phosphate [cytosol] + Spermidine [cytosol]
   Genes: AAO76395_1 and AAO76396_1 and AAO76397_1 and AAO76398_1

57. Sulfur diffusion
   Sulfur [extracellular space] <-> Sulfur [cytosol]
   Genes: none (spontaneous)

58. Thymidine transport in via proton symport
   H+ [extracellular space] + Thymidine [extracellular space] -> H+ [cytosol] + Thymidine [cytosol]
   Genes: AAO79435_1

59. Thymine transport inout via proton symport
   H+ [extracellular space] + Thymine [extracellular space] <-> H+ [cytosol] + Thymine [cytosol]

60. TMP transport inout via proton symport
   H+ [extracellular space] + Tmp [extracellular space] <-> H+ [cytosol] + Tmp [cytosol]

61. Tetradecanoate transport via proton symport
   H+ [periplasm] + Tetradecanoate (n-C14:0) [periplasm] -> H+ [cytosol] + Tetradecanoate (n-C14:0) [cytosol]
   Genes: AAO75500_1

62. Uracil transport in via proton symport
   H+ [extracellular space] + Uracil [extracellular space] -> H+ [cytosol] + Uracil [cytosol]
   Genes: AAO75793_1

63. Xanthine transport in via proton symport
   H+ [extracellular space] + Xanthine [extracellular space] -> H+ [cytosol] + Xanthine [cytosol]
   Genes: AAO79578_1

64. Xylotriose ABC transport
   ATP [cytosol] + H2O [cytosol] + Xylotriose [extracellular space] -> ADP [cytosol] + H+ [cytosol] + Phosphate [cytosol] + Xylotriose [cytosol]

65. Oligo-xylan ABC transport
   ATP [cytosol] + H2O [cytosol] + Xylan (4 backbone units, 1 glcur side chain) [extracellular space] -> ADP [cytosol] + H+ [cytosol] + Phosphate [cytosol] + Xylan (4 backbone units, 1 glcur side chain) [cytosol]

66. Xylobiose ABC transport
   ATP [cytosol] + H2O [cytosol] + Xylobiose [extracellular space] -> ADP [cytosol] + H+ [cytosol] + Phosphate [cytosol] + Xylobiose [cytosol]

67. D-xylose transport in via proton symport
   H+ [extracellular space] + D-Xylose [extracellular space] -> H+ [cytosol] + D-Xylose [cytosol]
   Genes: AAO75543_1 or AAO75901_1

68. Ferric iron uptake, plasma membrane
   Fe3+ [extracellular space] -> Fe3+ [cytosol]

69. Zinc transport out via antiport
   Zinc [cytosol] + H+ [extracellular space] + Potassium [extracellular space] -> H+ [cytosol] + Potassium [cytosol] + Zinc [extracellular space]
   Genes: AAO75606_1

70. Zinc transport via ABC system, EC 3.6.3.5
   ATP [cytosol] + H2O [cytosol] + Zinc [extracellular space] -> ADP [cytosol] + H+ [cytosol] + Phosphate [cytosol] + Zinc [cytosol]
   Genes: AAO77313_1 and AAO78354_1 and AAO78355_1

Genes: AAO79435_1, AAO75543_1, AAO77648_1, AAO77619_1, AAO75606_1, AAO79784_1, AAO76198_1, AAO79581_1, AAO75500_1, AAO76699_1, AAO78940_1, AAO79493_1, AAO76527_1, AAO77911_1, AAO78694_1, AAO79210_1, AAO76330_1, AAO76856_1, AAO76857_1, AAO76858_1, AAO75303_1, AAO77856_1, AAO79591_1, AAO78520_1, AAO79147_1, AAO77313_1, AAO78354_1, AAO78355_1, AAO75736_1, AAO75741_1, AAO75651_1, AAO76428_1, AAO76429_1, AAO76430_1, AAO76431_1, AAO77635_1, AAO75724_1, AAO75725_1, AAO75726_1, AAO75727_1, AAO75728_1, AAO75729_1, AAO78287_1, AAO76395_1, AAO76396_1, AAO76397_1, AAO76398_1, AAO75793_1, AAO79578_1, AAO75901_1

Subsystem: Transport